Glycine, serine, alanine, and threonine metabolism in Staphylococcus aureus subsp aureus 21272
Subsystem of AGORA2 Staphylococcus aureus subsp aureus 21272, a genome-scale metabolic model of Staphylococcus aureus subsp aureus 21272, version 2.01. It holds 22 reactions and 23 genes.

reaction | equation | compartment | EC | gene rule | PMID
ASPKi: aspartate kinase, irreversible | L-aspartate + ATP -> 4-Phospho-L-aspartate + ADP | cytosol | - | 904750.3.1755.peg or 904750.3.2226.peg | -
ASAD: aspartate-semialdehyde dehydrogenase | L-Aspartate 4-semialdehyde + Nicotinamide adenine dinucleotide phosphate + hydrogenphosphate <-> 4-Phospho-L-aspartate + proton + Nicotinamide adenine dinucleotide phosphate - reduced | cytosol | 1.2.1.11 | 904750.3.1756_2.peg | -
CHOLD: choline dehydrogenase | Choline + Nicotinamide adenine dinucleotide -> betaine aldehyde + proton + Nicotinamide adenine dinucleotide - reduced | cytosol | 1.1.1.-, 1.1.1.1 | SA21272_RS07085 | -
BETALDHx: betaine-aldehyde dehydrogenase | betaine aldehyde + Water + Nicotinamide adenine dinucleotide -> glycine betaine + 2 proton + Nicotinamide adenine dinucleotide - reduced | cytosol | 1.2.1.8 | SA21272_RS07090 | -
BETALDHy: betaine-aldehyde dehydrogenase | betaine aldehyde + Water + Nicotinamide adenine dinucleotide phosphate -> glycine betaine + 2 proton + Nicotinamide adenine dinucleotide phosphate - reduced | cytosol | 1.2.1.8 | SA21272_RS07090 | -
GLYD: glycerate dehydrogenase | proton + 3-hydroxypyruvate + Nicotinamide adenine dinucleotide - reduced <-> D-glycerate + Nicotinamide adenine dinucleotide | cytosol | 1.1.1.29 | SA21272_RS11970 or SA21272_RS16635 | -
GLYDy: Glycerate dehydrogenase (NADP) | proton + 3-hydroxypyruvate + Nicotinamide adenine dinucleotide phosphate - reduced <-> D-glycerate + Nicotinamide adenine dinucleotide phosphate | cytosol | 1.1.1.79, 1.1.1.81 | SA21272_RS16635 or SA21272_RS11970 | -
HSDx: homoserine dehydrogenase (NADH) | L-homoserine + Nicotinamide adenine dinucleotide <-> L-Aspartate 4-semialdehyde + proton + Nicotinamide adenine dinucleotide - reduced | cytosol | 1.1.1.3 | 904750.3.2225.peg | -
HSDy: homoserine dehydrogenase (NADPH) | L-homoserine + Nicotinamide adenine dinucleotide phosphate <-> L-Aspartate 4-semialdehyde + proton + Nicotinamide adenine dinucleotide phosphate - reduced | cytosol | 1.1.1.3 | 904750.3.2225.peg | -
HSK: homoserine kinase | ATP + L-homoserine -> ADP + proton + O-phosphonato-L-homoserine(2-) | cytosol | 2.7.1.39 | 904750.3.2223_6.peg | -
THRS: Threonine Synthase | Water + O-phosphonato-L-homoserine(2-) -> hydrogenphosphate + L-threonine | cytosol | 4.2.3.1 | 904750.3.2224.peg | -
THRAi: Threonine aldolase | L-threonine -> Acetaldehyde + Glycine | cytosol | - | 904750.3.2237.peg | -
GCCa: glycine-cleavage complex | Glycine + proton + Lipoylprotein -> S-Aminomethyldihydrolipoylprotein + Carbon dioxide | cytosol | 1.4.4.2 | SA21272_RS05385 or SA21272_RS05390 | -
GCCb: glycine cleavage complex | S-Aminomethyldihydrolipoylprotein + 5,6,7,8-Tetrahydrofolate -> Dihydrolipolprotein + 5,10-Methylenetetrahydrofolate + Ammonium | cytosol | 2.1.2.10 | SA21272_RS16020 and SA21272_RS05395 | -
GCCc: glycine-cleavage complex | Dihydrolipolprotein + Nicotinamide adenine dinucleotide -> proton + Lipoylprotein + Nicotinamide adenine dinucleotide - reduced | cytosol | 1.8.1.4 | (SA21272_RS16020 and unknown gene) or (SA21272_RS05385 and SA21272_RS05390 and SA21272_RS16020) | -
GHMT2r: Glycine Hydroxymethyltransferase, Reversible | L-serine + 5,6,7,8-Tetrahydrofolate <-> Glycine + Water + 5,10-Methylenetetrahydrofolate | cytosol | 2.1.2.1 | 904750.3.1440.peg | -
GLYATi: glycine C-acetyltransferase irreversible | Acetyl-CoA + Glycine -> L-2-amino-3-oxobutanoic acid + Coenzyme A | cytosol | - | 904750.3.108_4.peg | -
THRD: L-threonine dehydrogenase | Nicotinamide adenine dinucleotide + L-threonine -> L-2-amino-3-oxobutanoic acid + proton + Nicotinamide adenine dinucleotide - reduced | cytosol | 1.1.1.103 | 904750.3.105.peg | -
THRD_L: L-Threonine Deaminase | L-threonine -> 2-Oxobutanoate + Ammonium | cytosol | 4.3.1.19 | 904750.3.1241_3.peg or 904750.3.1799_2.peg | -
PGCDr: 3-Phospho-D-glycerateNAD+ 2-oxidoreductase | 3-Phospho-D-glycerate + Nicotinamide adenine dinucleotide <-> 3-phosphonatooxypyruvate(3-) + proton + Nicotinamide adenine dinucleotide - reduced | cytosol | 1.1.1.95 | SA21272_RS06260 | -
PSERT: Phosphoserine Transaminase | 3-phosphonatooxypyruvate(3-) + L-glutamate -> 2-Oxoglutarate + O-Phospho-L-serine | cytosol | 2.6.1.52 | 904750.3.437_3.peg | -
PSP_L: Phosphoserine Phosphatase (L-Serine) | Water + O-Phospho-L-serine -> hydrogenphosphate + L-serine | cytosol | 3.1.3.3 | 904750.3.439_4.peg | -

Genes: 904750.3.1756_2.peg, 904750.3.1755.peg, 904750.3.2226.peg, SA21272_RS07090, SA21272_RS07085, SA21272_RS05385, SA21272_RS05390, SA21272_RS16020, SA21272_RS05395, 904750.3.1440.peg, 904750.3.108_4.peg, SA21272_RS11970, SA21272_RS16635, 904750.3.2225.peg, 904750.3.2223_6.peg, SA21272_RS06260, 904750.3.437_3.peg, 904750.3.439_4.peg, 904750.3.2237.peg, 904750.3.105.peg, 904750.3.1241_3.peg, 904750.3.1799_2.peg, 904750.3.2224.peg